# Citrate cycle (TCA cycle) - Chlamydia trachomatis B/Jali20/OT
KEGG pathway ctj00020
Organism: Chlamydia trachomatis B/Jali20/OT (Prokaryotes > Bacteria > Chlamydiota > Chlamydia)
Projected from a reference pathway through KEGG orthologs, so not all of it need apply to this organism.
Class: Metabolism > Carbohydrate metabolism

[Pyruvate oxidation, pyruvate => acetyl-CoA (module M00307, complete in this genome)]
1. Pyruvate + Thiamin diphosphate => 2-(alpha-Hydroxyethyl)thiamine diphosphate. Pyruvate + Thiamin diphosphate <=> 2-(alpha-Hydroxyethyl)thiamine diphosphate + CO2 (R00014, EC 1.2.4.1). Catalysed by pyruvate dehydrogenase E1 component subunit alpha: pdhA (JALI_2401); pyruvate dehydrogenase E1 component subunit beta: pdhB (JALI_2411).
2. 2-(alpha-Hydroxyethyl)thiamine diphosphate + Enzyme N6-(lipoyl)lysine <=> [Dihydrolipoyllysine-residue acetyltransferase] S-acetyldihydrolipoyllysine + Thiamin diphosphate (R03270, EC 1.2.4.1). Catalysed by pyruvate dehydrogenase E1 component subunit alpha: pdhA; pyruvate dehydrogenase E1 component subunit beta: pdhB.
3. [Dihydrolipoyllysine-residue acetyltransferase] S-acetyldihydrolipoyllysine <=> Acetyl-CoA + Enzyme N6-(dihydrolipoyl)lysine. Acetyl-CoA + Enzyme N6-(dihydrolipoyl)lysine <=> CoA + [Dihydrolipoyllysine-residue acetyltransferase] S-acetyldihydrolipoyllysine (R02569, EC 2.3.1.12). Catalysed by pyruvate dehydrogenase E2 component (dihydrolipoyllysine-residue acetyltransferase): pdhC (JALI_2421).
  Alternative to steps 1-3: Pyruvate => Acetyl-CoA. Pyruvate + CoA + NAD+ <=> Acetyl-CoA + CO2 + NADH + H+ (R00209, EC 1.2.1.104). Catalysed by pyruvate dehydrogenase E1 component subunit alpha: pdhA; pyruvate dehydrogenase E1 component subunit beta: pdhB; dihydrolipoyl dehydrogenase: lpdA (JALI_5601); pyruvate dehydrogenase E2 component (dihydrolipoyllysine-residue acetyltransferase): pdhC.
4. Enzyme N6-(dihydrolipoyl)lysine <=> Enzyme N6-(lipoyl)lysine. Enzyme N6-(dihydrolipoyl)lysine + NAD+ <=> Enzyme N6-(lipoyl)lysine + NADH + H+ (R07618, EC 1.8.1.4). Catalysed by dihydrolipoyl dehydrogenase: lpdA.

[Citrate cycle, second carbon oxidation, 2-oxoglutarate => oxaloacetate (module M00011, partly present)]
1. 2-Oxoglutarate + Enzyme N6-(lipoyl)lysine => [Dihydrolipoyllysine-residue succinyltransferase] S-succinyldihydrolipoyllysine. 2-Oxoglutarate + Thiamin diphosphate <=> 3-Carboxy-1-hydroxypropyl-ThPP + CO2 (R00621, EC 1.2.4.2). Catalysed by 2-oxoglutarate dehydrogenase E1 component: sucA (JALI_0531). Then: 3-Carboxy-1-hydroxypropyl-ThPP + Enzyme N6-(lipoyl)lysine <=> [Dihydrolipoyllysine-residue succinyltransferase] S-succinyldihydrolipoyllysine + Thiamin diphosphate (R03316, EC 1.2.4.2). Catalysed by 2-oxoglutarate dehydrogenase E1 component: sucA. Alternatively: 2-Oxoglutarate + Enzyme N6-(lipoyl)lysine <=> [Dihydrolipoyllysine-residue succinyltransferase] S-succinyldihydrolipoyllysine + CO2 (R01700, EC 1.2.4.2). Catalysed by 2-oxoglutarate dehydrogenase E1 component: sucA.
2. [Dihydrolipoyllysine-residue succinyltransferase] S-succinyldihydrolipoyllysine <=> Succinyl-CoA + Enzyme N6-(dihydrolipoyl)lysine. Succinyl-CoA + Enzyme N6-(dihydrolipoyl)lysine <=> CoA + [Dihydrolipoyllysine-residue succinyltransferase] S-succinyldihydrolipoyllysine (R02570, EC 2.3.1.61). Catalysed by 2-oxoglutarate dehydrogenase E2 component (dihydrolipoamide succinyltransferase): sucB (JALI_0541), sucB (JALI_3991).
3. Enzyme N6-(dihydrolipoyl)lysine <=> Enzyme N6-(lipoyl)lysine. Reaction R07618 (lpdA), as in step 4 of module M00307.
4. Succinyl-CoA <=> Succinate. ATP + Succinate + CoA <=> ADP + Orthophosphate + Succinyl-CoA (R00405, EC 6.2.1.5). Catalysed by succinyl-CoA synthetase alpha subunit: sucD (JALI_8301); succinyl-CoA synthetase beta subunit: sucC (JALI_8291).
5. Succinate <=> Fumarate. Quinone + Succinate <=> Hydroquinone + Fumarate (R02164, EC 1.3.5.1). Catalysed by succinate dehydrogenase flavoprotein subunit: sdhA (JALI_5951); succinate dehydrogenase iron-sulfur subunit: sdhB (JALI_5941).
6. Fumarate <=> (S)-Malate. (S)-Malate <=> Fumarate + H2O (R01082, EC 4.2.1.2). Catalysed by fumarate hydratase, class II: fumC (JALI_8641).
7. (S)-Malate <=> Oxaloacetate. (S)-Malate + NAD+ <=> Oxaloacetate + NADH + H+ (R00342, EC 1.1.1.37). Catalysed by malate dehydrogenase: mdhC (JALI_3741).

[Further reactions]
  Oxaloacetate => Phosphoenolpyruvate. GTP + Oxaloacetate <=> GDP + Phosphoenolpyruvate + CO2 (R00431, EC 4.1.1.32). Catalysed by phosphoenolpyruvate carboxykinase (GTP): pckA (JALI_7151).
  Oxaloacetate => Phosphoenolpyruvate. ITP + Oxaloacetate <=> IDP + Phosphoenolpyruvate + CO2 (R00726, EC 4.1.1.32). Catalysed by phosphoenolpyruvate carboxykinase (GTP): pckA.

[Modules complete in this genome]
  Pyruvate oxidation, pyruvate => acetyl-CoA (M00307)
